Phosphatidylcholine Biosynthesis PC(18:3(6Z,9Z,12Z)/22:1(13Z)) (SMP0070219, PW071235)

Organism: Mus musculus
Category: Metabolite Pathway / Metabolic
Propagated by homology from PW015368

Summary
Phosphatidylcholines (PC) are a class of phospholipids that incorporate a phosphocholine headgroup into a diacylglycerol backbone. They are the most abundant phospholipid in eukaryotic cell membranes and has both structural and signalling roles. In eukaryotes, there exist two phosphatidylcholine biosynthesis pathways: the Kennedy pathway and the methylation pathway. The Kennedy pathway begins with the direct phosphorylation of free choline into phosphocholine followed by conversion into CDP-choline and subsequently phosphatidylcholine. It is the major synthesis route in animals. The methylation pathway involves the 3 successive methylations of phosphatidylethanolamine to form phosphatidylcholine. The first reaction of the Kennedy pathway involves the cytosol-localized enzyme choline/ethanolamine kinase catalyzing the conversion of choline into phosphocholine. Second, choline-phosphate cytidylyltransferase, localized to the endoplasmic reticulum membrane, catalyzes the conversion of phosphocholine to CDP-choline. Last, choline/ethanolaminephosphotransferase catalyzes phosphatidylcholine biosynthesis from CDP-choline. It requires either magnesium or manganese ions as cofactors. A parallel Kennedy pathway forms phosphatidylethanolamine from ethanolamine - the only difference being a different enzyme, ethanolamine-phosphate cytidylyltransferase, catalyzing the second step. Phosphatidylethanolamine is also synthesized from phosphatidylserine in the mitochondrial membrane by phosphatidylserine decarboxylase. Phosphatidylethanolamine funnels into the methylation pathway in which phosphatidylethanolamine N-methyltransferase (PEMT) then catalyzes three sequential N-methylation steps to convert phosphatidylethanolamine to phosphatidylcholine. PEMT uses S-adenosyl-L-methionine as a methyl donor.

Proteins
Choline-phosphate cytidylyltransferase A (Pcyt1a, P49586); Ethanolamine-phosphate cytidylyltransferase (Pcyt2, Q922E4); Choline kinase alpha (Chka, O54804); Choline/ethanolaminephosphotransferase 1 (Cept1, Q8BGS7); Phosphatidylethanolamine N-methyltransferase (Pemt, Q61907); Phosphatidylserine decarboxylase proenzyme, mitochondrial (Pisd, Q8BSF4)

Metabolites
Adenosine diphosphate; Adenosine triphosphate; CDP-Choline; CDP-Ethanolamine; Carbon dioxide; Choline; Cytidine monophosphate; Cytidine triphosphate; DG(18:3(6Z,9Z,12Z)/22:1(13Z)/0:0); Ethanolamine; Hydrogen Ion; O-Phosphoethanolamine; PC(18:3(6Z,9Z,12Z)/22:1(13Z)); PE(18:3(6Z,9Z,12Z)/22:1(13Z)); PE-NMe(18:3(6Z,9Z,12Z)/22:1(13Z)); PE-NMe2(18:3(6Z,9Z,12Z)/22:1(13Z)); PS(18:3(6Z,9Z,12Z)/22:1(13Z)); Phosphorylcholine; Pyrophosphate; S-Adenosylhomocysteine; S-Adenosylmethionine

Steps
1. PS(18:3(6Z,9Z,12Z)/22:1(13Z)) => PE(18:3(6Z,9Z,12Z)/22:1(13Z)) + Carbon dioxide; catalysed by Phosphatidylserine decarboxylase proenzyme, mitochondrial (Pisd)
2. Transport: PE(18:3(6Z,9Z,12Z)/22:1(13Z)) [Mitochondrial Inner Membrane] => PE(18:3(6Z,9Z,12Z)/22:1(13Z)) [Mitochondrial membrane]
3. Transport: PE(18:3(6Z,9Z,12Z)/22:1(13Z)) [Endoplasmic Reticulum Membrane] => PE(18:3(6Z,9Z,12Z)/22:1(13Z)) [Mitochondrial membrane]
4. PE(18:3(6Z,9Z,12Z)/22:1(13Z)) + S-Adenosylmethionine => S-Adenosylhomocysteine + PE-NMe(18:3(6Z,9Z,12Z)/22:1(13Z)); catalysed by Phosphatidylethanolamine N-methyltransferase (Pemt)
5. PE-NMe(18:3(6Z,9Z,12Z)/22:1(13Z)) + S-Adenosylmethionine => S-Adenosylhomocysteine + PE-NMe2(18:3(6Z,9Z,12Z)/22:1(13Z)); catalysed by Phosphatidylethanolamine N-methyltransferase (Pemt); EC 2.1.1.71
6. PE-NMe2(18:3(6Z,9Z,12Z)/22:1(13Z)) + S-Adenosylmethionine => S-Adenosylhomocysteine + PC(18:3(6Z,9Z,12Z)/22:1(13Z)); catalysed by Phosphatidylethanolamine N-methyltransferase (Pemt); EC 2.1.1.71
7. Transport: PC(18:3(6Z,9Z,12Z)/22:1(13Z)) [Endoplasmic Reticulum Membrane] => PC(18:3(6Z,9Z,12Z)/22:1(13Z)) [Mitochondrial membrane]
8. Ethanolamine + Adenosine triphosphate => Adenosine diphosphate + Hydrogen Ion + O-Phosphoethanolamine; catalysed by Choline kinase alpha (Chka); EC 2.7.1.82
9. Cytidine triphosphate + O-Phosphoethanolamine => CDP-Ethanolamine + Pyrophosphate; catalysed by Ethanolamine-phosphate cytidylyltransferase (Pcyt2); EC 2.7.7.14
10. CDP-Ethanolamine + DG(18:3(6Z,9Z,12Z)/22:1(13Z)/0:0) => Cytidine monophosphate + PE(18:3(6Z,9Z,12Z)/22:1(13Z)); catalysed by Choline/ethanolaminephosphotransferase 1 (Cept1)
11. Choline + Adenosine triphosphate => Adenosine diphosphate + Phosphorylcholine; catalysed by Choline kinase alpha (Chka)
12. Cytidine triphosphate + Phosphorylcholine => CDP-Choline + Pyrophosphate; catalysed by Choline-phosphate cytidylyltransferase A (Pcyt1a); EC 2.7.7.15
13. DG(18:3(6Z,9Z,12Z)/22:1(13Z)/0:0) + CDP-Choline => Cytidine monophosphate + Hydrogen Ion + PC(18:3(6Z,9Z,12Z)/22:1(13Z)); catalysed by Choline/ethanolaminephosphotransferase 1 (Cept1)

References
PMID 15489334, PMID 21183079, PMID 19468303, PMID 15161093, PMID 12693553